A KEGG organism pathway
Organism: Paenibacillus sp. lzh-N1 (Prokaryotes > Bacteria > Bacilli > Paenibacillus)
Projected from a reference pathway through KEGG orthologs, so not all of it need apply to this organism.
Only part of this genome's gene assignments is listed here.

## Reactions
- Hydrogen peroxide => Oxygen. 2 Hydrogen peroxide <=> Oxygen + 2 H2O (R00009, EC 1.11.1.6). Catalysed by catalase: C0638_20105.
- Glyoxylate + L-Glutamate => 2-Oxoglutarate + Glycine. Glycine + 2-Oxoglutarate <=> Glyoxylate + L-Glutamate (R00372, EC 2.6.1.-). Catalysed by 2-aminoadipate transaminase: C0638_16595.
- Glyoxylate => Glycine. L-Alanine + Glyoxylate <=> Pyruvate + Glycine (R00369, EC 2.6.1.-). Catalysed by 2-aminoadipate transaminase: C0638_16595.
- Glycine => Ammonia. Glycine + Tetrahydrofolate + NAD+ <=> 5,10-Methylenetetrahydrofolate + Ammonia + CO2 + NADH + H+ (R01221, EC 1.4.1.27). Catalysed by dihydrolipoyl dehydrogenase: lpdA (C0638_18075), lpdA (C0638_19545); glycine cleavage system T protein (aminomethyltransferase): gcvT (C0638_14615); glycine cleavage system H protein: gcvH (C0638_14620).
- Citrate <=> cis-Aconitate. Citrate <=> cis-Aconitate + H2O (R01325, EC 4.2.1.3). Catalysed by aconitate hydratase A / 2-methylisocitrate dehydratase: acnA (C0638_03935).
- cis-Aconitate <=> Isocitrate. Isocitrate <=> cis-Aconitate + H2O (R01900, EC 4.2.1.3). Catalysed by aconitate hydratase A / 2-methylisocitrate dehydratase: acnA.
- (S)-Malate <=> Oxaloacetate. (S)-Malate + NAD+ <=> Oxaloacetate + NADH + H+ (R00342, EC 1.1.1.37). Catalysed by malate dehydrogenase: mdh (C0638_24800).
- Oxalate => Formate. Oxalate <=> Formate + CO2 (R00522, EC 4.1.1.2). Catalysed by oxalate decarboxylase: C0638_21515.
- L-Glutamate => L-Glutamine. ATP + L-Glutamate + Ammonia <=> ADP + Orthophosphate + L-Glutamine (R00253, EC 6.3.1.2). Catalysed by glutamine synthetase: glnA (C0638_00345), glnA (C0638_19125).
- D-Glycerate => 2-Phospho-D-glycerate. D-Glycerate + ATP <=> 2-Phospho-D-glycerate + ADP (R08572, EC 2.7.1.165). Catalysed by glycerate 2-kinase: C0638_08225.
- N-Formylderivatives => Formate. 10-Formyltetrahydrofolate + H2O <=> Formate + Tetrahydrofolate (R00944, EC 3.5.1.10). Catalysed by formyltetrahydrofolate deformylase: purU (C0638_01120).

The pathway described above: Glyoxylate and dicarboxylate metabolism - Paenibacillus sp. lzh-N1
KEGG pathway plzh00630
Class: Metabolism > Carbohydrate metabolism
